One subsystem of AGORA2 Bacillus thuringiensis serovar pondicheriensis BGSC 4BA1, a genome-scale metabolic model of Bacillus thuringiensis serovar pondicheriensis BGSC 4BA1, version 2.01: 16 reactions and 25 genes.

1. aldehyde dehydrogenase (aminoacetaldehyde, nad[c]), EC 1.2.1.3
   Aminoacetaldehyde + Water + Nicotinamide adenine dinucleotide <-> Glycine + 2 proton + Nicotinamide adenine dinucleotide - reduced  (cytosol)
   Genes: BTHUR0010_RS06110 or BTHUR0010_RS17750

2. acetate kinase, EC 2.7.2.1
   Acetate + ATP <-> Acetyl phosphate + ADP  (cytosol)
   Genes: BTHUR0010_RS22565

3. phosphotransacetylase, EC 2.3.1.8
   Acetyl-CoA + hydrogenphosphate <-> Acetyl phosphate + Coenzyme A  (cytosol)
   Genes: BTHUR0010_RS26265

4. 2-Oxogluterate synthase, EC 1.2.4.2, 1.8.1.4, 2.3.1.61
   Carbon dioxide + Nicotinamide adenine dinucleotide - reduced + Succinyl-CoA -> 2-Oxoglutarate + Coenzyme A + Nicotinamide adenine dinucleotide  (cytosol)
   Genes: BTHUR0010_RS05995 or BTHUR0010_RS05990

5. alcohol dehydrogenase (glycerol), EC 1.1.1.1
   D-Glyceraldehyde + proton + Nicotinamide adenine dinucleotide - reduced <-> Glycerol + Nicotinamide adenine dinucleotide  (cytosol)
   Genes: BTHUR0010_RS30465 or BTHUR0010_RS12635 or BTHUR0010_RS10775 or BTHUR0010_RS21185

6. alcohol dehydrogenase (butanol), EC 1.1.1.-
   butanol + Nicotinamide adenine dinucleotide <-> Butanal + proton + Nicotinamide adenine dinucleotide - reduced  (cytosol)
   Genes: unknown gene and BTHUR0010_RS17890

7. L-Lactate dehydrogenase, irreversible
   2 Ferricytochrome c + L-lactate -> 2 Ferrocytochrome C + 2 proton + Pyruvate  (cytosol)
   Genes: BTHUR0010_RS23720 or BTHUR0010_RS24875 or BTHUR0010_RS09165

8. pyruvate formate lyase, EC 2.3.1.54
   Coenzyme A + Pyruvate -> Acetyl-CoA + Formate  (cytosol)
   Genes: BTHUR0010_RS02330 or BTHUR0010_RS02335

9. acetaldehyde dehydrogenase (acetylating), EC 1.2.1.10
   Acetaldehyde + Coenzyme A + Nicotinamide adenine dinucleotide <-> Acetyl-CoA + proton + Nicotinamide adenine dinucleotide - reduced  (cytosol)
   Genes: BTHUR0010_RS21185

10. Acetyl-CoA:carbon-dioxide ligase (ADP-forming), EC 6.4.1.2
   Acetyl-CoA + Carboxybiotin-carboxyl-carrier protein -> Holocarboxylase (biotin covalent bound to Lys residue of apoC) + Malonyl-CoA  (cytosol)
   Genes: BTHUR0010_RS22355 and BTHUR0010_RS22350

11. pyruvate decarboxylase, EC 4.1.1.1
   proton + Pyruvate -> Acetaldehyde + Carbon dioxide  (cytosol)
   Genes: BTHUR0010_RS11900

12. L-Lactate dehydrogenase (ubiquinone), EC 1.1.2.3
   L-lactate + Ubiquinone-8 -> Pyruvate + Ubiquinol-8  (cytosol)
   Genes: BTHUR0010_RS23720 or BTHUR0010_RS09165 or BTHUR0010_RS24875

13. L-Lactate dehydrogenase (menaquinone), EC 1.1.2.3
   L-lactate + Menaquinone 8 -> Menaquinol 8 + Pyruvate  (cytosol)
   Genes: BTHUR0010_RS23720 or BTHUR0010_RS09165 or BTHUR0010_RS24875

14. Malic Enzyme (NADP), EC 1.1.1.40
   L-malate + Nicotinamide adenine dinucleotide phosphate -> Carbon dioxide + Nicotinamide adenine dinucleotide phosphate - reduced + Pyruvate  (cytosol)
   Genes: BTHUR0010_RS22365 or BTHUR0010_RS03315

15. Methylglyoxal Synthase, EC 4.2.3.3
   Dihydroxyacetone phosphate -> methylglyoxal + hydrogenphosphate  (cytosol)
   Genes: BTHUR0010_RS07380

16. Lactoylglutathione Lyase, EC 4.4.1.5
   Reduced glutathione + methylglyoxal -> (R)-S-lactoylglutathionate(1-)  (cytosol)
   Genes: BTHUR0010_RS24980 or BTHUR0010_RS16005 or BTHUR0010_RS03930

Subsystem: Pyruvate metabolism